inosine-5'-phosphate biosynthesis III in an organism or community that the file does not name
Subsystem of output_orthofinder_from_ec042 (PaulineGHG/aucomana), a genome-scale metabolic model of an organism or community that the file does not name. It holds 3 reactions and 3 genes.

1. bifunctional purine biosynthesis protein [includes phosphoribosylaminoimidazolecarboxamide formyltransferase; IMP cyclohydrolase]
   IMP + H2O <-> 5-formamido-1-(5-phospho-D-ribosyl)-imidazole-4-carboxamide  (cytosol)
   Genes: EcHS_A4240

2. phosphoribosylaminoimidazole-succinocarboxamide synthase
   ATP + L-aspartate + 5-amino-1-(5-phospho-D-ribosyl)imidazole-4-carboxylate -> H+ + ADP + phosphate + 5'-phosphoribosyl-4-(N-succinocarboxamide)-5-aminoimidazole  (cytosol)
   Genes: EcHS_A2607

3. adenylosuccinate lyase
   5'-phosphoribosyl-4-(N-succinocarboxamide)-5-aminoimidazole <-> 5-amino-1-(5-phospho-D-ribosyl)imidazole-4-carboxamide + fumarate  (cytosol)
   Genes: EcHS_A1251

Genes: EcHS_A1251, EcHS_A4240, EcHS_A2607